Path2Models BMID000000141682: Carbon fixation in photosynthetic organisms
Organism: Leptospira biflexa serovar Patoc (strain Patoc 1 / Ames)
18 reactions and 14 genes.
The model assigns no subsystems; reactions are grouped by the KEGG pathway of their KEGG reaction, so a group may be only a fragment of its pathway. Arrows are two-way because the pipeline did not curate directions.

- D-fructofuranose 1,6-bisphosphate(4-) <-> D-glyceraldehyde 3-phosphate + glycerone phosphate in the intracellular. D-fructose-1,6-bisphosphate D-glyceraldehyde-3-phosphate-lyase (glycerone-phosphate-forming) (EC 4.1.2.13), encoded by LBF_1370.
- H(+) + NADH(2-) + 3-phosphonato-D-glyceroyl phosphate(4-) <-> D-glyceraldehyde 3-phosphate + NAD(+) + phosphate in the intracellular. D-glyceraldehyde-3-phosphate:NAD+ oxidoreductase (phosphorylating) (EC 1.2.1.12, 1.2.1.13, 1.2.1.59), encoded by LBF_2026.
- glycerone phosphate <-> D-glyceraldehyde 3-phosphate in the intracellular. D-glyceraldehyde-3-phosphate aldose-ketose-isomerase (EC 5.3.1.1), encoded by LBF_2028.
- sedoheptulose 7-phosphate(2-) + D-glyceraldehyde 3-phosphate <-> D-xylulose 5-phosphate(2-) + D-ribose 5-phosphate in the intracellular. Sedoheptulose-7-phosphate:D-glyceraldehyde-3-phosphate glycolaldehyde transferase (EC 2.2.1.1), encoded by LBF_0622 or LBF_2865.
- D-ribulose 5-phosphate(2-) <-> D-ribose 5-phosphate in the intracellular. D-ribose-5-phosphate aldose-ketose-isomerase (EC 5.3.1.20, 5.3.1.6), encoded by LBF_2300.
- D-xylulose 5-phosphate(2-) <-> D-ribulose 5-phosphate(2-) in the intracellular. D-Ribulose-5-phosphate 3-epimerase (EC 5.1.3.1), encoded by LBF_1609.
- D-xylulose 5-phosphate(2-) + D-erythrose 4-phosphate(2-) <-> D-glyceraldehyde 3-phosphate + beta-D-fructofuranose 6-phosphate(2-) in the intracellular. D-Fructose 6-phosphate:D-glyceraldehyde-3-phosphate glycolaldehyde transferase (EC 2.2.1.1), encoded by LBF_0622 or LBF_2865.
- H(+) + 3-phosphonato-D-glyceroyl phosphate(4-) + NADPH <-> NADP(+) + D-glyceraldehyde 3-phosphate + phosphate in the intracellular. D-glyceraldehyde-3-phosphate:NADP+ oxidoreductase (phosphorylating) (EC 1.2.1.13, 1.2.1.59), encoded by LBF_2026.
- CO(2) + pyruvate + NADPH <-> NADP(+) + (S)-malate in the intracellular. (S)-Malate:NADP+ oxidoreductase(oxaloacetate-decarboxylating) (EC 1.1.1.38, 1.1.1.39, 1.1.1.40, 4.1.1.3), encoded by LBF_0140.
- H(+) + NADH(2-) + oxaloacetate <-> NAD(+) + (S)-malate in the intracellular. (S)-malate:NAD+ oxidoreductase (EC 1.1.1.299, 1.1.1.37, 1.1.1.38), encoded by LBF_1102.
- NAD(+) + (S)-malate <-> NADH(2-) + CO(2) + pyruvate in the intracellular. (S)-malate:NAD+ oxidoreductase (decarboxylating) (EC 1.1.1.38, 1.1.1.39, 1.1.1.40, 4.1.1.3), encoded by LBF_0140.
- CO(2) + ADP + phosphoenolpyruvate <-> ATP + oxaloacetate in the intracellular. ATP:oxaloacetate carboxy-lyase (transphosphorylating;phosphoenolpyruvate-forming) (EC 4.1.1.49), encoded by LBF_2886.
- oxaloacetate + L-glutamate <-> 2-oxoglutarate + L-aspartate(1-) in the intracellular. L-Aspartate:2-oxoglutarate aminotransferase (EC 2.6.1.1), encoded by LBF_2463.
- H(+) + oxaloacetate + phosphate <-> CO(2) + H2O + phosphoenolpyruvate in the intracellular. phosphate:oxaloacetate carboxy-lyase (adding phosphate;phosphoenolpyruvate-forming) (EC 4.1.1.31), encoded by LBF_2886.
- H(+) + oxaloacetate + NADPH <-> NADP(+) + (S)-malate in the intracellular. (S)-malate:NADP+ oxidoreductase (EC 1.1.1.299, 1.1.1.82), encoded by LBF_1102.
- H2O + D-fructofuranose 1,6-bisphosphate(4-) <-> beta-D-fructofuranose 6-phosphate(2-) + phosphate in the intracellular. D-Fructose-1,6-bisphosphate 1-phosphohydrolase (EC 3.1.3.11), encoded by LBF_1510 or LBF_4172.
- D-erythrose 4-phosphate(2-) + glycerone phosphate <-> sedoheptulose 1,7-bisphosphate(4-) in the intracellular. Sedoheptulose 1,7-bisphosphate D-glyceraldehyde-3-phosphate-lyase (EC 4.1.2.-, 4.1.2.13), encoded by LBF_1370.
- 3-phosphonato-D-glyceroyl phosphate(4-) + ADP <-> 3-phospho-D-glycerate + ATP in the intracellular. ATP:3-phospho-D-glycerate 1-phosphotransferase (EC 2.7.2.3), encoded by LBF_2027.